Model Exported from COBRA Toolbox (lzh0321/dMORP-different-pH): 8. Metabolism of cofactors and vitamins (part 10 of 11)
Organism: an organism or community that the file does not name
1529 reactions and 554 genes.

reaction | equation | compartment | EC | gene rule | PMID
R0070: a-galactosidase (stachyose) | H2O [cytoplasm] + Stachyose [cytoplasm] + 0.00301635 prot-A0A8B4BWV9 [unknownCompartment3] => Galactose [cytoplasm] + Melitose [cytoplasm] | several | - | SAMN02745208_02422 | -
R0069: Raffinose galactohydrolase | H2O [cytoplasm] + Melitose [cytoplasm] + 0.00301635 prot-A0A8B4BWV9 [unknownCompartment3] => Galactose [cytoplasm] + Sucrose [cytoplasm] | several | - | SAMN02745208_02422 | -
R0071: rxn03838 | H2O [cytoplasm] + Manninotriose [cytoplasm] + 0.00301635 prot-A0A8B4BWV9 [unknownCompartment3] => Galactose [cytoplasm] + Melibiose [cytoplasm] | several | - | SAMN02745208_02422 | -
R0068: alpha-D-Glucoside glucohydrolase | H2O [cytoplasm] + Melibiose [cytoplasm] + 0.0216516 prot-A0A8B4BWV9 [unknownCompartment3] => Galactose [cytoplasm] + Glucose [cytoplasm] | several | - | SAMN02745208_02422 | -
R0074: alpha,alpha-Trehalose-6-phosphate phosphoglucohydrolase | H2O [cytoplasm] + Trehalose-6-phosphate [cytoplasm] + 3.28903 prot-A0A8B4BUL3 [unknownCompartment3] => Glucose [cytoplasm] + Glucose-6-phosphate [cytoplasm] | several | - | SAMN02745208_00983 | -
R0076: 6-Phospho-beta-D-glucosyl-(1,4)-D-gluxose glucohydrolase | Cellobiose-6-phosphate [cytoplasm] + H2O [cytoplasm] + 0.0786097 prot-A0A8B4BZH3 [unknownCompartment3] => Glucose [cytoplasm] + Glucose-6-phosphate [cytoplasm] | several | - | SAMN02745208_03040 | -
R0078_EXP_1: Maltose:orthophosphate 1-beta-D-glucosyltransferase | Maltose [cytoplasm] + Phosphate [cytoplasm] + 1.4137 prot-A0A8B4BW21 [unknownCompartment3] => Glucose [cytoplasm] + Glucose-1-phosphate [cytoplasm] | several | - | SAMN02745208_02236 | -
R0078_EXP_2: Maltose:orthophosphate 1-beta-D-glucosyltransferase | Maltose [cytoplasm] + Phosphate [cytoplasm] + 1.40116 prot-A0A8B4BT56 [unknownCompartment3] => Glucose [cytoplasm] + Glucose-1-phosphate [cytoplasm] | several | - | SAMN02745208_01217 | -
R0090: myo-Inositol 1-phosphate phosphahydrolase | H2O [cytoplasm] + Inositol-1-phosphate [cytoplasm] + 0.0310427 prot-A0A8B4BQ27 [unknownCompartment3] => L-Inositol [cytoplasm] + Phosphate [cytoplasm] | several | - | SAMN02745208_00420 | -
R0091: myo-Inositol 4-phosphate phosphahydrolase | H2O [cytoplasm] + Inositol-4-phosphate [cytoplasm] + 0.0310427 prot-A0A8B4BQ27 [unknownCompartment3] => L-Inositol [cytoplasm] + Phosphate [cytoplasm] | several | - | SAMN02745208_00420 | -
R0092: 1D-myo-Inositol 3-phosphate phosphahydrolase | H2O [cytoplasm] + Inositol-3-phosphate [cytoplasm] + 0.0310427 prot-A0A8B4BQ27 [unknownCompartment3] => L-Inositol [cytoplasm] + Phosphate [cytoplasm] | several | - | SAMN02745208_00420 | -
R0108: hydrogen-peroxide:hydrogen-peroxide oxidoreductase | 2 H2O2 [cytoplasm] + 1.12313e-05 prot-A0A8B4BWY9 [unknownCompartment3] => 2 H2O [cytoplasm] + O2 [cytoplasm] | several | - | SAMN02745208_02754 | -
R0129_EXP_1: Propinol adenylate:CoA ligase (AMP-forming) | CoA [cytoplasm] + Propinol-adenylate [cytoplasm] + 0.113387 prot-A0A8B4BT27 [unknownCompartment3] => AMP [cytoplasm] + Propanoyl-CoA [cytoplasm] | several | - | SAMN02745208_00170 | -
R0129_EXP_2: Propinol adenylate:CoA ligase (AMP-forming) | CoA [cytoplasm] + Propinol-adenylate [cytoplasm] + 0.124137 prot-A0A8B4BT58 [unknownCompartment3] => AMP [cytoplasm] + Propanoyl-CoA [cytoplasm] | several | - | SAMN02745208_00201 | -
R0132_EXP_1: Propanoate:CoA ligase (AMP-forming) | PPi [cytoplasm] + Propinol-adenylate [cytoplasm] + 0.00174784 prot-A0A8B4BT27 [unknownCompartment3] => ATP [cytoplasm] + Propanoate [cytoplasm] | several | - | SAMN02745208_00170 | -
R0131_EXP_1: ATP:acetate phosphotransferase | ATP [cytoplasm] + Propanoate [cytoplasm] + 0.00802889 prot-A0A8B4BSN4 [unknownCompartment3] => ADP [cytoplasm] + Propanoyl-phosphate [cytoplasm] | several | - | SAMN02745208_00163 | -
R0131_EXP_2: ATP:acetate phosphotransferase | ATP [cytoplasm] + Propanoate [cytoplasm] + 0.00829315 prot-A0A8B4BUC1 [unknownCompartment3] => ADP [cytoplasm] + Propanoyl-phosphate [cytoplasm] | several | - | SAMN02745208_00881 | -
R0637: propionyl-CoA synthetase;propanoate:CoA ligase (AMP-forming);propionate-CoA ligase | ATP [cytoplasm] + CoA [cytoplasm] + Propanoate [cytoplasm] + 0.391184 prot-A0A8B4BT27 [unknownCompartment3] => AMP [cytoplasm] + PPi [cytoplasm] + Propanoyl-CoA [cytoplasm] | several | - | SAMN02745208_00170 | -
R0132_EXP_2: Propanoate:CoA ligase (AMP-forming) | PPi [cytoplasm] + Propinol-adenylate [cytoplasm] + 0.00191356 prot-A0A8B4BT58 [unknownCompartment3] => ATP [cytoplasm] + Propanoate [cytoplasm] | several | - | SAMN02745208_00201 | -
R0142_REV: Carbonic acid hydro-lyase (reversible) | CO2 [cytoplasm] + H2O [cytoplasm] + 1.32222e-06 prot-A0A8B4BV40 [unknownCompartment3] => H2CO3 [cytoplasm] | several | - | SAMN02745208_01925 | -
R0144: ATP:sulfate adenylyltransferase | ATP [cytoplasm] + Sulfate [cytoplasm] + 0.331844 prot-A0A8B4BWK9 [unknownCompartment3] => APS [cytoplasm] + PPi [cytoplasm] | several | - | SAMN02745208_02406 | -
R0143: ATP:adenylylsulfate 3-phosphotransferase | APS [cytoplasm] + ATP [cytoplasm] + 1.47652 prot-A0A8B4BY12 [unknownCompartment3] => 3-phosphoadenylylsulfate [cytoplasm] + ADP [cytoplasm] | several | - | SAMN02745208_02407 | -
R0232: 1-Acyl-sn-glycero-3-phosphoethanolamine aldehydohydrolase | 1-Acyl-sn-glycero-3-phosphoethanolamine [cytoplasm] + H2O [cytoplasm] + 0.00433741 prot-A0A8B4BQW9 [unknownCompartment3] => Fatty-acid [cytoplasm] + Glycerophosphoethanolamine [cytoplasm] | several | - | SAMN02745208_00240 | -
R0223_REV: phosphatidylcholine acylhydrolase (reversible) | 2 Fatty-acid [cytoplasm] + Glycerophosphocholine [cytoplasm] + 0.00433741 prot-A0A8B4BQW9 [unknownCompartment3] => H+ [cytoplasm] + 2 H2O [cytoplasm] + Phosphatidylcholine [cytoplasm] | several | - | SAMN02745208_00240 | -
R0223: phosphatidylcholine acylhydrolase | H+ [cytoplasm] + 2 H2O [cytoplasm] + Phosphatidylcholine [cytoplasm] + 0.00433741 prot-A0A8B4BQW9 [unknownCompartment3] => 2 Fatty-acid [cytoplasm] + Glycerophosphocholine [cytoplasm] | several | - | SAMN02745208_00240 | -
R0230_REV: 1-Acyl-sn-glycero-3-phosphocholine acylhydrolase (reversible) | Fatty-acid [cytoplasm] + Glycerophosphocholine [cytoplasm] + 0.00433741 prot-A0A8B4BQW9 [unknownCompartment3] => 1-Acyl-sn-glycero-3-phosphocholine [cytoplasm] + H2O [cytoplasm] | several | - | SAMN02745208_00240 | -
R0230: 1-Acyl-sn-glycero-3-phosphocholine acylhydrolase | 1-Acyl-sn-glycero-3-phosphocholine [cytoplasm] + H2O [cytoplasm] + 0.00433741 prot-A0A8B4BQW9 [unknownCompartment3] => Fatty-acid [cytoplasm] + Glycerophosphocholine [cytoplasm] | several | - | SAMN02745208_00240 | -
R0222_EXP_1: sn-Glycero-3-phosphocholine glycerophosphohydrolase | Glycerophosphocholine [cytoplasm] + H2O [cytoplasm] + 2.60043 prot-A0A8B4BXC1 [unknownCompartment3] => Choline [cytoplasm] + Glycerol-3-phosphate [cytoplasm] | several | - | SAMN02745208_02900 | -
R0222_EXP_2: sn-Glycero-3-phosphocholine glycerophosphohydrolase | Glycerophosphocholine [cytoplasm] + H2O [cytoplasm] + 2.78559 prot-A0A8B4BX32 [unknownCompartment3] => Choline [cytoplasm] + Glycerol-3-phosphate [cytoplasm] | several | - | SAMN02745208_02495 | -
R0222_EXP_3: sn-Glycero-3-phosphocholine glycerophosphohydrolase | Glycerophosphocholine [cytoplasm] + H2O [cytoplasm] + 2.43932 prot-A0A8B4BTX7 [unknownCompartment3] => Choline [cytoplasm] + Glycerol-3-phosphate [cytoplasm] | several | - | SAMN02745208_01516 | -
R0224_EXP_1: sn-Glycero-3-phosphoethanolamine glycerophosphohydrolase | Glycerophosphoethanolamine [cytoplasm] + H2O [cytoplasm] + 7.5649 prot-A0A8B4BXC1 [unknownCompartment3] => Ethanolamine [cytoplasm] + Glycerol-3-phosphate [cytoplasm] | several | - | SAMN02745208_02900 | -
R0224_EXP_2: sn-Glycero-3-phosphoethanolamine glycerophosphohydrolase | Glycerophosphoethanolamine [cytoplasm] + H2O [cytoplasm] + 8.10354 prot-A0A8B4BX32 [unknownCompartment3] => Ethanolamine [cytoplasm] + Glycerol-3-phosphate [cytoplasm] | several | - | SAMN02745208_02495 | -
R0224_EXP_3: sn-Glycero-3-phosphoethanolamine glycerophosphohydrolase | Glycerophosphoethanolamine [cytoplasm] + H2O [cytoplasm] + 7.09621 prot-A0A8B4BTX7 [unknownCompartment3] => Ethanolamine [cytoplasm] + Glycerol-3-phosphate [cytoplasm] | several | - | SAMN02745208_01516 | -
R0236: ATP:AMP phosphotransferase | AMP [cytoplasm] + ATP [cytoplasm] + 0.00759775 prot-A0A8B4BUX5 [unknownCompartment3] => 2 ADP [cytoplasm] | several | - | SAMN02745208_01696 | -
R0236_REV: ATP:AMP phosphotransferase (reversible) | 2 ADP [cytoplasm] + 0.0170683 prot-A0A8B4BUX5 [unknownCompartment3] => AMP [cytoplasm] + ATP [cytoplasm] | several | - | SAMN02745208_01696 | -
R0239: ATP:nucleoside-diphosphate phosphatransferase | ATP [cytoplasm] + GDP [cytoplasm] + 0.0022133 prot-A0A8B4BQQ2 [unknownCompartment3] => ADP [cytoplasm] + GTP [cytoplasm] | several | - | SAMN02745208_00336 | -
R0239_REV: ATP:nucleoside-diphosphate phosphatransferase (reversible) | ADP [cytoplasm] + GTP [cytoplasm] + 0.0934154 prot-A0A8B4BQQ2 [unknownCompartment3] => ATP [cytoplasm] + GDP [cytoplasm] | several | - | SAMN02745208_00336 | -
R0240_REV: ATP:(d)GMP phosphotransferase (reversible) | ADP [cytoplasm] + GDP [cytoplasm] + 0.00435074 prot-A0A8B4BVN9 [unknownCompartment3] => ATP [cytoplasm] + GMP [cytoplasm] | several | - | SAMN02745208_02225 | -
R0241: ATP:GTP 3-pyrophosphotransferase | ATP [cytoplasm] + GTP [cytoplasm] + 0.184 prot-A0A8B4BT95 [unknownCompartment3] => AMP [cytoplasm] + Guanosine-5-triphosphate-3-diphosphate [cytoplasm] | several | - | SAMN02745208_01260 | -
R0243: ADPribose ribophosphohydrolase | ADPribose [cytoplasm] + H2O [cytoplasm] + 0.0484354 prot-A0A8B4BUZ3 [unknownCompartment3] => AMP [cytoplasm] + Ribose-5-phosphate [cytoplasm] | several | - | SAMN02745208_01408 | -
R0271: XTP pyrophosphohydrolase | H2O [cytoplasm] + XTP [cytoplasm] + 0.00595804 prot-A0A8B4BW58 [unknownCompartment3] => PPi [cytoplasm] + XMP [cytoplasm] | several | - | SAMN02745208_01592 | -
R0273_EXP_1: 2,3-Cyclic AMP 3-nucleotidohydrolase | 2-3-Cyclic-AMP [cytoplasm] + H2O [cytoplasm] + 0.164093 prot-A0A8B4BVI2 [unknownCompartment3] => 3-AMP [cytoplasm] | several | - | SAMN02745208_01915 | -
R0255_EXP_1: adenosine 3'-phosphate phosphohydrolase | 3-AMP [cytoplasm] + H2O [cytoplasm] + 1.07407 prot-A0A8B4BVI2 [unknownCompartment3] => Adenosine [cytoplasm] + Phosphate [cytoplasm] | several | - | SAMN02745208_01915 | -
R0255_EXP_2: adenosine 3'-phosphate phosphohydrolase | 3-AMP [cytoplasm] + H2O [cytoplasm] + 1.54197 prot-A0A8B4BX33 [unknownCompartment3] => Adenosine [cytoplasm] + Phosphate [cytoplasm] | several | - | SAMN02745208_02336 | -
R0273_EXP_2: 2,3-Cyclic AMP 3-nucleotidohydrolase | 2-3-Cyclic-AMP [cytoplasm] + H2O [cytoplasm] + 0.235579 prot-A0A8B4BX33 [unknownCompartment3] => 3-AMP [cytoplasm] | several | - | SAMN02745208_02336 | -
R0281_EXP_1: 2,3-Cyclic GMP 3-nucleotidohydrolase | 2-3-Cyclic-GMP [cytoplasm] + H2O [cytoplasm] + 0.164093 prot-A0A8B4BVI2 [unknownCompartment3] => 3-GMP [cytoplasm] | several | - | SAMN02745208_01915 | -
R0267_EXP_1: Guanosine 3'-phosphate phosphohydrolase | 3-GMP [cytoplasm] + H2O [cytoplasm] + 1.07407 prot-A0A8B4BVI2 [unknownCompartment3] => Guanosine [cytoplasm] + Phosphate [cytoplasm] | several | - | SAMN02745208_01915 | -
R0267_EXP_2: Guanosine 3'-phosphate phosphohydrolase | 3-GMP [cytoplasm] + H2O [cytoplasm] + 1.54197 prot-A0A8B4BX33 [unknownCompartment3] => Guanosine [cytoplasm] + Phosphate [cytoplasm] | several | - | SAMN02745208_02336 | -
R0281_EXP_2: 2,3-Cyclic GMP 3-nucleotidohydrolase | 2-3-Cyclic-GMP [cytoplasm] + H2O [cytoplasm] + 0.235579 prot-A0A8B4BX33 [unknownCompartment3] => 3-GMP [cytoplasm] | several | - | SAMN02745208_02336 | -
R0284: ATP:nucleoside-diphosphate phosphatransferase | ATP [cytoplasm] + UDP [cytoplasm] + 0.0022133 prot-A0A8B4BQQ2 [unknownCompartment3] => ADP [cytoplasm] + UTP [cytoplasm] | several | - | SAMN02745208_00336 | -
R0285_REV: ATP:UMP phosphotransferase (reversible) | ADP [cytoplasm] + UDP [cytoplasm] + 0.013303 prot-A0A8B4BS82 [unknownCompartment3] => ATP [cytoplasm] + UMP [cytoplasm] | several | - | SAMN02745208_00101 | -
R0286: ATP:CMP phosphotransferase | ATP [cytoplasm] + CMP [cytoplasm] + 0.0693851 prot-A0A8B4BT32 [unknownCompartment3] => ADP [cytoplasm] + CDP [cytoplasm] | several | - | SAMN02745208_00350 | -
R0336_EXP_1: 2,3-Cyclic UMP 3-nucleotidohydrolase | 2-3-Cyclic-UMP [cytoplasm] + H2O [cytoplasm] + 0.164093 prot-A0A8B4BVI2 [unknownCompartment3] => 3-UMP [cytoplasm] | several | - | SAMN02745208_01915 | -
R0310_EXP_1: Uridine 3'-monophosphate phosphohydrolase | 3-UMP [cytoplasm] + H2O [cytoplasm] + 1.07407 prot-A0A8B4BVI2 [unknownCompartment3] => Phosphate [cytoplasm] + Uridine [cytoplasm] | several | - | SAMN02745208_01915 | -
R0310_EXP_2: Uridine 3'-monophosphate phosphohydrolase | 3-UMP [cytoplasm] + H2O [cytoplasm] + 1.54197 prot-A0A8B4BX33 [unknownCompartment3] => Phosphate [cytoplasm] + Uridine [cytoplasm] | several | - | SAMN02745208_02336 | -
R0336_EXP_2: 2,3-Cyclic UMP 3-nucleotidohydrolase | 2-3-Cyclic-UMP [cytoplasm] + H2O [cytoplasm] + 0.235579 prot-A0A8B4BX33 [unknownCompartment3] => 3-UMP [cytoplasm] | several | - | SAMN02745208_02336 | -
R0337_EXP_1: 2,3-Cyclic CMP 3-nucleotidohydrolase | 2-3-Cyclic-CMP [cytoplasm] + H2O [cytoplasm] + 0.164093 prot-A0A8B4BVI2 [unknownCompartment3] => 3-CMP [cytoplasm] | several | - | SAMN02745208_01915 | -
R0269_EXP_1: adenosine 3'-phosphate phosphohydrolase | 3-CMP [cytoplasm] + H2O [cytoplasm] + 1.07407 prot-A0A8B4BVI2 [unknownCompartment3] => Cytidine [cytoplasm] + Phosphate [cytoplasm] | several | - | SAMN02745208_01915 | -
R0269_EXP_2: adenosine 3'-phosphate phosphohydrolase | 3-CMP [cytoplasm] + H2O [cytoplasm] + 1.54197 prot-A0A8B4BX33 [unknownCompartment3] => Cytidine [cytoplasm] + Phosphate [cytoplasm] | several | - | SAMN02745208_02336 | -
R0337_EXP_2: 2,3-Cyclic CMP 3-nucleotidohydrolase | 2-3-Cyclic-CMP [cytoplasm] + H2O [cytoplasm] + 0.235579 prot-A0A8B4BX33 [unknownCompartment3] => 3-CMP [cytoplasm] | several | - | SAMN02745208_02336 | -
R0374_EXP_1: p-cumic alcohol:NAD+ oxidoreductase | Betaine-aldehyde [cytoplasm] + H2O [cytoplasm] + NAD [cytoplasm] + 0.00651872 prot-A0A8B4BTY1 [unknownCompartment3] => BET [cytoplasm] + 2 H+ [cytoplasm] + NADH [cytoplasm] | several | - | SAMN02745208_00509 | -
R0374_EXP_2: p-cumic alcohol:NAD+ oxidoreductase | Betaine-aldehyde [cytoplasm] + H2O [cytoplasm] + NAD [cytoplasm] + 0.0529438 prot-A0A8B4BWS1 [unknownCompartment3] => BET [cytoplasm] + 2 H+ [cytoplasm] + NADH [cytoplasm] | several | - | SAMN02745208_02379 | -
R0464: Imidazole acetaldehyde:NAD+ oxidoreductase | H2O [cytoplasm] + Imidazole-acetaldehyde [cytoplasm] + NAD [cytoplasm] + 0.0608854 prot-A0A8B4BWS1 [unknownCompartment3] => 4-Imidazoleacetate [cytoplasm] + H+ [cytoplasm] + NADH [cytoplasm] | several | - | SAMN02745208_02379 | -
R0508: ATP:thiamin pyrophosphotransferase | ATP [cytoplasm] + Thiamin [cytoplasm] + 100.161 prot-A0A8B4BWU2 [unknownCompartment3] => AMP [cytoplasm] + TPP [cytoplasm] | several | - | SAMN02745208_02214 | -
R0509: Thiamin hydrolase | H2O [cytoplasm] + Thiamin [cytoplasm] + 1.8216 prot-A0A8B4BWR8 [unknownCompartment3] => 4-Methyl-5-2-hydroxyethyl-thiazole [cytoplasm] + H+ [cytoplasm] + Toxopyrimidine [cytoplasm] | several | - | SAMN02745208_02182 | -
R0512: ATP:4-methyl-5-(2-hydroxyethyl)-thiazole 2-phosphotransferase | 4-Methyl-5-2-hydroxyethyl-thiazole [cytoplasm] + ATP [cytoplasm] + 1.87883 prot-A0A8B4BXU3 [unknownCompartment3] => 4-Methyl-5-2-phosphoethyl-thiazole [cytoplasm] + ADP [cytoplasm] | several | - | SAMN02745208_02969 | -
R0510: 2-Methyl-4-amino-5-hydroxymethylpyrimidine-diphosphate:4-methyl-5- | 4-Amino-2-methyl-5-diphosphomethylpyrimidine [cytoplasm] + 4-Methyl-5-2-phosphoethyl-thiazole [cytoplasm] + H+ [cytoplasm] + 16.338 prot-A0A8B4BY50 [unknownCompartment3] => PPi [cytoplasm] + Thiamine-phosphate [cytoplasm] | several | - | SAMN02745208_02967 | -
R0511: ATP:4-amino-5-hydroxymethyl-2-methylpyrimidine 5-phosphotransferase | ATP [cytoplasm] + Toxopyrimidine [cytoplasm] + 18.345 prot-A0A8B4BYH5 [unknownCompartment3] => 4-Amino-5-phosphomethyl-2-methylpyrimidine [cytoplasm] + ADP [cytoplasm] | several | - | SAMN02745208_02968 | -
R0513: ATP:4-amino-2-methyl-5-phosphomethylpyrimidine phosphotransferase | 4-Amino-5-phosphomethyl-2-methylpyrimidine [cytoplasm] + ATP [cytoplasm] + 112.69 prot-A0A8B4BYH5 [unknownCompartment3] => 4-Amino-2-methyl-5-diphosphomethylpyrimidine [cytoplasm] + ADP [cytoplasm] | several | - | SAMN02745208_02968 | -
R0780: thiamine phosphate synthase;thiamine-phosphate diphosphorylase | 2-(2-Carboxy-4-methylthiazol-5-yl)ethyl-phosphate [cytoplasm] + 4-Amino-2-methyl-5-diphosphomethylpyrimidine [cytoplasm] + H+ [cytoplasm] + 0.992438 prot-A0A8B4BY50 [unknownCompartment3] => CO2 [cytoplasm] + PPi [cytoplasm] + Thiamine-phosphate [cytoplasm] | several | - | SAMN02745208_02967 | -
R0774_REV: aminopyrimidine aminohydrolase;aminomethylpyrimidine amidohydrolase;thiaminase II (reversible) | NH3 [cytoplasm] + Toxopyrimidine [cytoplasm] + 1.8216 prot-A0A8B4BWR8 [unknownCompartment3] => 4-Amino-5-aminomethyl-2-methylpyrimidine [cytoplasm] + H2O [cytoplasm] | several | - | SAMN02745208_02182 | -
R0774: aminopyrimidine aminohydrolase;aminomethylpyrimidine amidohydrolase;thiaminase II | 4-Amino-5-aminomethyl-2-methylpyrimidine [cytoplasm] + H2O [cytoplasm] + 2932.78 prot-A0A8B4BWR8 [unknownCompartment3] => NH3 [cytoplasm] + Toxopyrimidine [cytoplasm] | several | - | SAMN02745208_02182 | -
R0516: GTP 7,8-8,9-dihydrolase (pyrophosphate-forming) | GTP [cytoplasm] + 3 H2O [cytoplasm] + 0.0280787 prot-A0A8B4BWN7 [unknownCompartment3] => 2-5-Diamino-6-(5-phosphoribosylamino)-4-pyrimidineone [cytoplasm] + Formate [cytoplasm] + PPi [cytoplasm] | several | - | SAMN02745208_01806 | -
R0519: 2,5-Diamino-6-hydroxy-4-(5-phosphoribosylamino)-pyrimidine | 2-5-Diamino-6-(5-phosphoribosylamino)-4-pyrimidineone [cytoplasm] + H2O [cytoplasm] + 0.231424 prot-A0A8B4BVX4 [unknownCompartment3] => 5-Amino-6-5-phosphoribosylaminouracil [cytoplasm] + NH3 [cytoplasm] | several | - | SAMN02745208_01808 | -
R0518_REV: 5-amino-6-(5-phosphoribitylamino)uracil:NADP+ 1-oxidoreductase (reversible) | 5-Amino-6-5-phosphoribosylaminouracil [cytoplasm] + H+ [cytoplasm] + NADPH [cytoplasm] + 0.231424 prot-A0A8B4BVX4 [unknownCompartment3] => 5-Amino-6-5-phosphoribitylaminouracil [cytoplasm] + NADP [cytoplasm] | several | - | SAMN02745208_01808 | -
R0518: 5-amino-6-(5-phosphoribitylamino)uracil:NADP+ 1-oxidoreductase | 5-Amino-6-5-phosphoribitylaminouracil [cytoplasm] + NADP [cytoplasm] + 0.208258 prot-A0A8B4BVX4 [unknownCompartment3] => 5-Amino-6-5-phosphoribosylaminouracil [cytoplasm] + H+ [cytoplasm] + NADPH [cytoplasm] | several | - | SAMN02745208_01808 | -
R0522 | 5-Amino-6-5-phosphoribitylaminouracil [cytoplasm] + H2O [cytoplasm] + 3.01012 prot-A0A8B4BSS1 [unknownCompartment3] => 4-1-D-Ribitylamino-5-aminouracil [cytoplasm] + Phosphate [cytoplasm] | several | - | SAMN02745208_00484 | -
R0524: O-Phospho-4-hydroxy-L-threonine phospho-lyase (adding water) | 4-(Phosphonooxy)-L-Threonine [cytoplasm] + H2O [cytoplasm] + 0.00255474 prot-A0A8B4BSW4 [unknownCompartment3] => 4-Hydroxy-L-Threonine [cytoplasm] + Phosphate [cytoplasm] | several | - | SAMN02745208_01355 | -
R0527: ATP:NAD+ 2-phosphotransferase | ATP [cytoplasm] + NAD [cytoplasm] + 0.0208452 prot-A0A8B4BTP0 [unknownCompartment3] => ADP [cytoplasm] + NADP [cytoplasm] | several | - | SAMN02745208_00844 | -
R0561: GTP 7,8-8,9-dihydrolase | GTP [cytoplasm] + H2O [cytoplasm] + 174.751 prot-A0A8B4BTN5 [unknownCompartment3] => 7-8-Dihydroneopterin-3-triphosphate [cytoplasm] + Formate [cytoplasm] | several | - | SAMN02745208_00621 | -
R0562: GTP 7,8-8,9-dihydrolase | GTP [cytoplasm] + H2O [cytoplasm] + 174.751 prot-A0A8B4BTN5 [unknownCompartment3] => Formamidopyrimidine-nucleoside-triphosphate [cytoplasm] | several | - | SAMN02745208_00621 | -
R0587: ATP:cobinamide Cobeta-adenosyltransferase | ATP [cytoplasm] + Cobinamide [cytoplasm] + H+ [cytoplasm] + 0.0189871 prot-A0A8B4C0L9 [unknownCompartment3] => Adenosyl-cobinamide [cytoplasm] + Triphosphate [cytoplasm] | several | - | SAMN02745208_02801 | -
R0608_EXP_1: R0608 | H2O [cytoplasm] + PPi [cytoplasm] + 0.00149165 prot-A0A8B4BRY1 [unknownCompartment3] => 2 Phosphate [cytoplasm] | several | - | SAMN02745208_01069 | -
R0608_EXP_2: R0608 | H2O [cytoplasm] + PPi [cytoplasm] + 0.00107728 prot-A0A8B4BT00 [unknownCompartment3] => 2 Phosphate [cytoplasm] | several | - | SAMN02745208_00565 | -
R0609: ferroxidase | 4 Fe2+ [cytoplasm] + 4 H+ [cytoplasm] + O2 [cytoplasm] + 3.76918 prot-A0A8B4BR00 [unknownCompartment3] => 4 Fe3+ [cytoplasm] + 2 H2O [cytoplasm] | several | - | SAMN02745208_00789 | -
R0610_REV: NADP-dependent formate dehydrogenase (reversible) | CO2 [cytoplasm] + H+ [cytoplasm] + NADPH [cytoplasm] + 0.317533 prot-A0A8B4BUM6 [unknownCompartment3] => Formate [cytoplasm] + NADP [cytoplasm] | several | - | SAMN02745208_01810 | -
R0614: 5-oxoprolinase;5-oxo-L-prolinase | 5-Oxoproline [cytoplasm] + ATP [cytoplasm] + 2 H2O [cytoplasm] + 64.9668 prot-A0A8B4BSE4 [unknownCompartment3] => ADP [cytoplasm] + L-Glutamate [cytoplasm] + Phosphate [cytoplasm] | several | - | SAMN02745208_01184 | -
R0615: alpha-ketoglutarate semialdehyde dehydrogenase;2,5-dioxovalerate dehydrogenase;2,5-dioxopentanoate dehydrogenase;alpha-ketoglutaric semialdehyde dehydrogenase | 2-5-Dioxopentanoate [cytoplasm] + H2O [cytoplasm] + NADP [cytoplasm] + 0.0741751 prot-A0A8B4BWS1 [unknownCompartment3] => 2-Oxoglutarate [cytoplasm] + H+ [cytoplasm] + NADPH [cytoplasm] | several | - | SAMN02745208_02379 | -
R0617: guanosine-3',5'-bis(diphosphate) 3'-diphosphatase | Guanosine-3-diphosphate-5-diphosphate [cytoplasm] + H2O [cytoplasm] + 7.78935 prot-A0A8B4BT95 [unknownCompartment3] => GDP [cytoplasm] + PPi [cytoplasm] | several | - | SAMN02745208_01260 | -
R0623_EXP_1: 3-phospho-L-serine phosphatase;3-phosphoserine phosphatase;L-3-phosphoserine phosphatase | H2O [cytoplasm] + O-Phospho-L-serine [cytoplasm] + 65.2503 prot-A0A8B4BQC0 [unknownCompartment3] => L-Serine [cytoplasm] + Phosphate [cytoplasm] | several | - | SAMN02745208_00215 | -
R0623_EXP_2: 3-phospho-L-serine phosphatase;3-phosphoserine phosphatase;L-3-phosphoserine phosphatase | H2O [cytoplasm] + O-Phospho-L-serine [cytoplasm] + 33.837 prot-A0A8B4BYU1 [unknownCompartment3] => L-Serine [cytoplasm] + Phosphate [cytoplasm] | several | - | SAMN02745208_02627 | -
R0623_EXP_3: 3-phospho-L-serine phosphatase;3-phosphoserine phosphatase;L-3-phosphoserine phosphatase | H2O [cytoplasm] + O-Phospho-L-serine [cytoplasm] + 59.388 prot-A0A8B4BX58 [unknownCompartment3] => L-Serine [cytoplasm] + Phosphate [cytoplasm] | several | - | SAMN02745208_02623 | -
R0624: RXN-14189 | H2O2 [cytoplasm] + Methanol [cytoplasm] + 5.61563e-06 prot-A0A8B4BWY9 [unknownCompartment3] => Formaldehyde [cytoplasm] + 2 H2O [cytoplasm] | several | - | SAMN02745208_02754 | -
R0625: sarcosine oxidase | H2O [cytoplasm] + O2 [cytoplasm] + Sarcosine [cytoplasm] + 0.113674 prot-A0A8B4BW05 [unknownCompartment3] => Formaldehyde [cytoplasm] + Glycine [cytoplasm] + H2O2 [cytoplasm] | several | - | SAMN02745208_02377 | -
R0635: 3-aminopropanal dehydrogenase | 3-Aminopropanal [cytoplasm] + H2O [cytoplasm] + NAD [cytoplasm] + 0.243624 prot-A0A8B4BTY1 [unknownCompartment3] => H+ [cytoplasm] + NADH [cytoplasm] + beta-Alanine [cytoplasm] | several | - | SAMN02745208_00509 | -
R0643: biotin-ATP ligase | ATP [cytoplasm] + Biotin [cytoplasm] + 2.22617e-05 prot-A0A8B4BSC3 [unknownCompartment3] => Biotinyl-5 [cytoplasm] + PPi [cytoplasm] | several | - | SAMN02745208_00311 | -
R0652: 5'-methylthioadenosine nucleosidase;MTA nucleosidase | 5-Methylthioadenosine [cytoplasm] + H2O [cytoplasm] + 0.338625 prot-A0A8B4BRX7 [unknownCompartment3] => 5-Methylthio-D-ribose [cytoplasm] + Adenine [cytoplasm] | several | - | SAMN02745208_00806 | -
R0669_EXP_1: (S)-3-hydroxyacyl-CoA:NAD+ oxidoreductase;3S-hydroxyacyl-CoA dehydrogenase;Hydroxyacyl-coenzyme A dehydrogenase, mitochondrial;3-hydroxyacyl-CoA dehydrogenase;3-hydroxyacyl-CoA dehydrogenase type-2 | (3S)-3-Hydroxyacyl-CoA [cytoplasm] + NAD [cytoplasm] + 0.000194335 prot-A0A8B4BW45 [unknownCompartment3] => 3-Oxoacyl-CoA [cytoplasm] + H+ [cytoplasm] + NADH [cytoplasm] | several | - | SAMN02745208_02428 | -
R0669_EXP_2: (S)-3-hydroxyacyl-CoA:NAD+ oxidoreductase;3S-hydroxyacyl-CoA dehydrogenase;Hydroxyacyl-coenzyme A dehydrogenase, mitochondrial;3-hydroxyacyl-CoA dehydrogenase;3-hydroxyacyl-CoA dehydrogenase type-2 | (3S)-3-Hydroxyacyl-CoA [cytoplasm] + NAD [cytoplasm] + 0.000532723 prot-A0A8B4BV79 [unknownCompartment3] => 3-Oxoacyl-CoA [cytoplasm] + H+ [cytoplasm] + NADH [cytoplasm] | several | - | SAMN02745208_01977 | -
R0683: pyridoxal kinase;pyridoxamine kinase | ATP [cytoplasm] + Pyridoxamine [cytoplasm] + 0.0643679 prot-A0A8B4BVI3 [unknownCompartment3] => ADP [cytoplasm] + Pyridoxamine-phosphate [cytoplasm] | several | - | SAMN02745208_02072 | -
R0688: 4-nitrophenyl phosphate phosphatase;nitrophenyl phosphatase | 4-Nitrophenyl-phosphate [cytoplasm] + H2O [cytoplasm] + 0.0720087 prot-A0A8B4BVQ1 [unknownCompartment3] => 4-Nitrophenol [cytoplasm] + Phosphate [cytoplasm] | several | - | SAMN02745208_01996 | -
R0691_EXP_1: indoleacetamide hydrolase;indole-3-acetamide amidohydrolase;indole-3-acetamide amidase | H2O [cytoplasm] + Indole-3-acetamide [cytoplasm] + 0.00141002 prot-A0A8B4BS83 [unknownCompartment3] => Indole-3-acetate [cytoplasm] + NH3 [cytoplasm] | several | - | SAMN02745208_00898 | -
R0691_EXP_2: indoleacetamide hydrolase;indole-3-acetamide amidohydrolase;indole-3-acetamide amidase | H2O [cytoplasm] + Indole-3-acetamide [cytoplasm] + 0.0020647 prot-A0A8B4BWF5 [unknownCompartment3] => Indole-3-acetate [cytoplasm] + NH3 [cytoplasm] | several | - | SAMN02745208_01362 | -
R0691_EXP_3: indoleacetamide hydrolase;indole-3-acetamide amidohydrolase;indole-3-acetamide amidase | H2O [cytoplasm] + Indole-3-acetamide [cytoplasm] + 0.00124195 prot-A0A8B4BTR4 [unknownCompartment3] => Indole-3-acetate [cytoplasm] + NH3 [cytoplasm] | several | - | SAMN02745208_00438 | -
R0693_EXP_1: guanidinobutyramidase | 4-Guanidinobutanamide [cytoplasm] + H2O [cytoplasm] + 0.00141002 prot-A0A8B4BS83 [unknownCompartment3] => 4-Guanidinobutanoate [cytoplasm] + NH3 [cytoplasm] | several | - | SAMN02745208_00898 | -
R0693_EXP_2: guanidinobutyramidase | 4-Guanidinobutanamide [cytoplasm] + H2O [cytoplasm] + 0.0020647 prot-A0A8B4BWF5 [unknownCompartment3] => 4-Guanidinobutanoate [cytoplasm] + NH3 [cytoplasm] | several | - | SAMN02745208_01362 | -
R0693_EXP_3: guanidinobutyramidase | 4-Guanidinobutanamide [cytoplasm] + H2O [cytoplasm] + 0.00124195 prot-A0A8B4BTR4 [unknownCompartment3] => 4-Guanidinobutanoate [cytoplasm] + NH3 [cytoplasm] | several | - | SAMN02745208_00438 | -
R0698: deoxyinosine triphosphate pyrophosphatase | H2O [cytoplasm] + dITP [cytoplasm] + 0.0394466 prot-A0A8B4BW58 [unknownCompartment3] => PPi [cytoplasm] + dIMP [cytoplasm] | several | - | SAMN02745208_01592 | -
R0701: selenophosphate synthetase;selenide, water dikinase | ATP [cytoplasm] + H2O [cytoplasm] + Hydrogen-selenide [cytoplasm] + 6.2214 prot-A0A8B4BVQ9 [unknownCompartment3] => AMP [cytoplasm] + Phosphate [cytoplasm] + Selenophosphoric-acid [cytoplasm] | several | - | SAMN02745208_02255 | -
R0717: CoB-CoM heterodisulfide reductase | CoM-S-S-CoB [cytoplasm] + Dihydromethanophenazine [cytoplasm] + 0.197196 prot-A0A8B4BYC5 [unknownCompartment3] => Coenzyme-B [cytoplasm] + Coenzyme-M [cytoplasm] + Methanophenazine [cytoplasm] | several | - | SAMN02745208_01988 | -
R0721_EXP_1: 3,4-dihydroxyphenylglycolaldehyde reductase | 3-4-Dihydroxymandelaldehyde [cytoplasm] + H+ [cytoplasm] + NADH [cytoplasm] + 0.00616157 prot-A0A8B4BVZ3 [unknownCompartment3] => 3-4-Dihydroxyphenylethyleneglycol [cytoplasm] + NAD [cytoplasm] | several | - | SAMN02745208_01201 | -
R0721_EXP_2: 3,4-dihydroxyphenylglycolaldehyde reductase | 3-4-Dihydroxymandelaldehyde [cytoplasm] + H+ [cytoplasm] + NADH [cytoplasm] + 0.00706848 prot-A0A8B4BWX8 [unknownCompartment3] => 3-4-Dihydroxyphenylethyleneglycol [cytoplasm] + NAD [cytoplasm] | several | - | SAMN02745208_02746 | -
R0721_EXP_3: 3,4-dihydroxyphenylglycolaldehyde reductase | 3-4-Dihydroxymandelaldehyde [cytoplasm] + H+ [cytoplasm] + NADH [cytoplasm] + 0.0161249 prot-A0A8B4BUT8 [unknownCompartment3] => 3-4-Dihydroxyphenylethyleneglycol [cytoplasm] + NAD [cytoplasm] | several | - | SAMN02745208_01345 | -
R0722: 5-hydroxyindole acetaldehyde dehydrogenase | 5-Hydroxyindoleacetaldehyde [cytoplasm] + H2O [cytoplasm] + NAD [cytoplasm] + 0.00749653 prot-A0A8B4BTY1 [unknownCompartment3] => 5-Hydroxyindoleacetate [cytoplasm] + H+ [cytoplasm] + NADH [cytoplasm] | several | - | SAMN02745208_00509 | -
R0725: uroporphyrinogen-I decarboxylase;uroporphyrinogen I decarboxylase;uroporphyrinogen decarboxylase | Uroporphyrinogen-I [cytoplasm] + 88.134 prot-A0A8B4BRP6 [unknownCompartment3] => 4 CO2 [cytoplasm] + Coproporphyrinogen-I [cytoplasm] | several | - | SAMN02745208_00517 | -
R0726: 4-acetamidobutanal dehydrogenase | H2O [cytoplasm] + N4-Acetylaminobutanal [cytoplasm] + NAD [cytoplasm] + 0.00749653 prot-A0A8B4BTY1 [unknownCompartment3] => 4-Acetamidobutanoate [cytoplasm] + H+ [cytoplasm] + NADH [cytoplasm] | several | - | SAMN02745208_00509 | -
R0727: arbutin 6-phosphate glucohydrolase;arbutin-6-phosphate glucohydrolase | Arbutin-6-phosphate [cytoplasm] + H2O [cytoplasm] + 0.0786097 prot-A0A8B4BZH3 [unknownCompartment3] => Hydroquinone [cytoplasm] + beta-D-Glucose-6-phosphate [cytoplasm] | several | - | SAMN02745208_03040 | -
R0728: salicin 6-phosphate glucohydrolase | H2O [cytoplasm] + Salicin-6-phosphate [cytoplasm] + 0.0786097 prot-A0A8B4BZH3 [unknownCompartment3] => Salicyl-alcohol [cytoplasm] + beta-D-Glucose-6-phosphate [cytoplasm] | several | - | SAMN02745208_03040 | -
R0731: 5-dehydro-2-deoxyphosphogluconate aldolase;2-deoxy-5-keto-D-gluconate 6-phosphate aldolase | 2-Deoxy-5-keto-D-gluconic-acid-6-phosphate [cytoplasm] + 0.175914 prot-A0A8B4BYP2 [unknownCompartment3] => 3-Oxopropanoate [cytoplasm] + Glycerone-phosphate [cytoplasm] | several | - | SAMN02745208_02692 | -
R0732_EXP_1: amidase;acrylamide amidase | Acrylamide [cytoplasm] + H2O [cytoplasm] + 0.0305272 prot-A0A8B4BS83 [unknownCompartment3] => Acrylic-acid [cytoplasm] + NH3 [cytoplasm] | several | - | SAMN02745208_00898 | -
R0732_EXP_2: amidase;acrylamide amidase | Acrylamide [cytoplasm] + H2O [cytoplasm] + 0.0447011 prot-A0A8B4BWF5 [unknownCompartment3] => Acrylic-acid [cytoplasm] + NH3 [cytoplasm] | several | - | SAMN02745208_01362 | -
R0732_EXP_3: amidase;acrylamide amidase | Acrylamide [cytoplasm] + H2O [cytoplasm] + 0.0268885 prot-A0A8B4BTR4 [unknownCompartment3] => Acrylic-acid [cytoplasm] + NH3 [cytoplasm] | several | - | SAMN02745208_00438 | -
R0736: 2-hydroxycyclohexanecarboxyl-CoA dehydrogenase | 2-Hydroxycyclohexane-1-carboxyl-CoA [cytoplasm] + NAD [cytoplasm] + 0.582086 prot-A0A8B4BV02 [unknownCompartment3] => 2-Ketocyclohexane-1-carboxyl-CoA [cytoplasm] + H+ [cytoplasm] + NADH [cytoplasm] | several | - | SAMN02745208_01418 | -
R0747_EXP_1: trichloroethanol:NAD+ oxidoreductase | Chloral-hydrate [cytoplasm] + H+ [cytoplasm] + NADH [cytoplasm] + 0.00616157 prot-A0A8B4BVZ3 [unknownCompartment3] => H2O [cytoplasm] + NAD [cytoplasm] + Trichloroethanol [cytoplasm] | several | - | SAMN02745208_01201 | -
R0747_EXP_2: trichloroethanol:NAD+ oxidoreductase | Chloral-hydrate [cytoplasm] + H+ [cytoplasm] + NADH [cytoplasm] + 0.00706848 prot-A0A8B4BWX8 [unknownCompartment3] => H2O [cytoplasm] + NAD [cytoplasm] + Trichloroethanol [cytoplasm] | several | - | SAMN02745208_02746 | -
R0755: lipoate adenylyl transferase;lipoate-protein ligase;lipoate-ATP adenylate transferase | ATP [cytoplasm] + Lipoate [cytoplasm] + 78.4524 prot-A0A8B4BRJ4 [unknownCompartment3] => Lipoyl-AMP [cytoplasm] + PPi [cytoplasm] | several | - | SAMN02745208_00505 | -
R0756: R08087 | (R)-(+)-Citronellal [cytoplasm] + H2O [cytoplasm] + NAD [cytoplasm] + 1.64485 prot-A0A8B4BT49 [unknownCompartment3] => Citronellate [cytoplasm] + H+ [cytoplasm] + NADH [cytoplasm] | several | - | SAMN02745208_00439 | -
R0758: R08096 | (S)-(-)-Citronellal [cytoplasm] + H2O [cytoplasm] + NAD [cytoplasm] + 1.64485 prot-A0A8B4BT49 [unknownCompartment3] => Citronellate [cytoplasm] + H+ [cytoplasm] + NADH [cytoplasm] | several | - | SAMN02745208_00439 | -
R0759: 5'-deoxy-5-fluorocytidine aminohydrolase | 5--Deoxy-5-fluorocytidine [cytoplasm] + H2O [cytoplasm] + 0.829051 prot-A0A8B4BV52 [unknownCompartment3] => Doxifluridine [cytoplasm] + NH3 [cytoplasm] | several | - | SAMN02745208_01173 | -
R0760_EXP_1: alcophosphamide:NAD+ oxidoreductase | Aldophosphamide [cytoplasm] + H+ [cytoplasm] + NADH [cytoplasm] + 0.00616157 prot-A0A8B4BVZ3 [unknownCompartment3] => Alcophosphamide [cytoplasm] + NAD [cytoplasm] | several | - | SAMN02745208_01201 | -
R0760_EXP_2: alcophosphamide:NAD+ oxidoreductase | Aldophosphamide [cytoplasm] + H+ [cytoplasm] + NADH [cytoplasm] + 0.00706848 prot-A0A8B4BWX8 [unknownCompartment3] => Alcophosphamide [cytoplasm] + NAD [cytoplasm] | several | - | SAMN02745208_02746 | -
R0761_EXP_1: 2-phenyl-1,3-propanediol monocarbamate:NAD+ oxidoreductase | 2-Phenyl-1-3-propanediol-monocarbamate [cytoplasm] + NAD [cytoplasm] + 0.00210939 prot-A0A8B4BVZ3 [unknownCompartment3] => 3-Carbamoyl-2-phenylpropionaldehyde [cytoplasm] + H+ [cytoplasm] + NADH [cytoplasm] | several | - | SAMN02745208_01201 | -
R0761_EXP_2: 2-phenyl-1,3-propanediol monocarbamate:NAD+ oxidoreductase | 2-Phenyl-1-3-propanediol-monocarbamate [cytoplasm] + NAD [cytoplasm] + 0.00241987 prot-A0A8B4BWX8 [unknownCompartment3] => 3-Carbamoyl-2-phenylpropionaldehyde [cytoplasm] + H+ [cytoplasm] + NADH [cytoplasm] | several | - | SAMN02745208_02746 | -
R0762_EXP_1: 4-hydroxy-5-phenyltetrahydro-1,3-oxazin-2-one:NAD+ oxidoreductase | 4-Hydroxy-5-phenyltetrahydro-1-3-oxazin-2-one [cytoplasm] + NAD [cytoplasm] + 0.00210939 prot-A0A8B4BVZ3 [unknownCompartment3] => 5-Phenyl-1-3-oxazinane-2-4-dione [cytoplasm] + H+ [cytoplasm] + NADH [cytoplasm] | several | - | SAMN02745208_01201 | -
R0762_EXP_2: 4-hydroxy-5-phenyltetrahydro-1,3-oxazin-2-one:NAD+ oxidoreductase | 4-Hydroxy-5-phenyltetrahydro-1-3-oxazin-2-one [cytoplasm] + NAD [cytoplasm] + 0.00241987 prot-A0A8B4BWX8 [unknownCompartment3] => 5-Phenyl-1-3-oxazinane-2-4-dione [cytoplasm] + H+ [cytoplasm] + NADH [cytoplasm] | several | - | SAMN02745208_02746 | -
R0770: molybdopterin adenylyltransferase | ATP [cytoplasm] + Molybdopterin [cytoplasm] + 4247.45 prot-A0A8B4BS28 [unknownCompartment3] => Adenylated-molybdopterin [cytoplasm] + PPi [cytoplasm] | several | - | SAMN02745208_00196 | -
R0771: molybdopterin molybdotransferase | Adenylated-molybdopterin [cytoplasm] + Molybdate [cytoplasm] + 5.04189 prot-A0A8B4BSR0 [unknownCompartment3] => AMP [cytoplasm] + H2O [cytoplasm] + Molybdoenzyme-molybdenum-cofactor [cytoplasm] | several | - | SAMN02745208_00194 | -
R0773: 7-cyano-7-deazaguanine synthase | 7-Carboxy-7-carbaguanine [cytoplasm] + ATP [cytoplasm] + NH3 [cytoplasm] + 0.40513 prot-A0A8B4BYT7 [unknownCompartment3] => 7-Cyano-7-carbaguanine [cytoplasm] + ADP [cytoplasm] + H2O [cytoplasm] + Phosphate [cytoplasm] | several | - | SAMN02745208_02143 | -
R0782: acyl-CoA synthetase;3-[(3aS,4S,7aS)-7a-methyl-1,5-dioxo-octahydro-1H-inden-4-yl]propanoyl:CoA ligase | ATP [cytoplasm] + CoA [cytoplasm] + DOHNAA [cytoplasm] + 2.08181 prot-A0A8B4BW49 [unknownCompartment3] => AMP [cytoplasm] + HIP-CoA [cytoplasm] + PPi [cytoplasm] | several | - | SAMN02745208_01582 | -
R0783: 3-methylmercaptopropionyl-CoA ligase | 3-(Methylthio)propanoate [cytoplasm] + ATP [cytoplasm] + CoA [cytoplasm] + 0.383362 prot-A0A8B4BT18 [unknownCompartment3] => 3-(Methylthio)propanoyl-CoA [cytoplasm] + AMP [cytoplasm] + PPi [cytoplasm] | several | - | SAMN02745208_00330 | -
R0784: 2-iminobutanoate deaminase | 2-Iminobutanoate [cytoplasm] + H2O [cytoplasm] + 15.3424 prot-A0A8B4BU31 [unknownCompartment3] => 2-Oxobutyrate [cytoplasm] + NH3 [cytoplasm] | several | - | SAMN02745208_01029 | -
R0785: 2-iminopropanoate deaminase | 2-Iminopropanoate [cytoplasm] + H2O [cytoplasm] + 13.2291 prot-A0A8B4BU31 [unknownCompartment3] => NH3 [cytoplasm] + Pyruvate [cytoplasm] | several | - | SAMN02745208_01029 | -
R0792: NAD+ phosphohydrolase | H2O [cytoplasm] + NAD [cytoplasm] + 1.16646e-05 prot-A0A8B4BS04 [unknownCompartment3] => AMP [cytoplasm] + H+ [cytoplasm] + NMN [cytoplasm] | several | - | SAMN02745208_01018 | -
R0528: ATP:nicotinamide-nucleotide adenylyltransferase | ATP [cytoplasm] + H+ [cytoplasm] + NMN [cytoplasm] + 1.10788 prot-A0A8B4BRG3 [unknownCompartment3] => NAD [cytoplasm] + PPi [cytoplasm] | several | - | SAMN02745208_00781 | -
R0534: nicotinamide-D-ribonucleotide amidohydrolase | H+ [cytoplasm] + H2O [cytoplasm] + NMN [cytoplasm] + 3.04831 prot-A0A8B4BQ25 [unknownCompartment3] => NH3 [cytoplasm] + Nicotinate-ribonucleotide [cytoplasm] | several | - | SAMN02745208_00059 | -
R0681: NMN 5'-nucleotidase;beta-nicotinamide D-ribonucleotide phosphohydrolase | H+ [cytoplasm] + H2O [cytoplasm] + NMN [cytoplasm] + 0.0200242 prot-A0A8B4BX87 [unknownCompartment3] => N-Ribosylnicotinamide [cytoplasm] + Phosphate [cytoplasm] | several | - | SAMN02745208_01989 | -
R0792_REV: NAD+ phosphohydrolase (reversible) | AMP [cytoplasm] + H+ [cytoplasm] + NMN [cytoplasm] + 0.0075054 prot-A0A8B4BS04 [unknownCompartment3] => H2O [cytoplasm] + NAD [cytoplasm] | several | - | SAMN02745208_01018 | -